# Tyrosine metabolism - Bacillus sp. S3
KEGG pathway baca00350
Organism: Bacillus sp. S3 (Prokaryotes > Bacteria > Bacilli > Bacillus)
Derived from the reference map by orthology, which does not show that the pathway is active here.
Class: Metabolism > Amino acid metabolism

Reactions:
* L-Tyrosine <=> 3-(4-Hydroxyphenyl)pyruvate. L-Tyrosine + 2-Oxoglutarate <=> 3-(4-Hydroxyphenyl)pyruvate + L-Glutamate (R00734, EC 2.6.1.1, 2.6.1.9). Catalysed by aspartate aminotransferase: FAY30_15825; histidinol-phosphate aminotransferase: FAY30_01180, hisC (FAY30_14040), FAY30_15965; aspartate aminotransferase: FAY30_02605.
* 3-(4-Hydroxyphenyl)pyruvate => Homogentisate. 3-(4-Hydroxyphenyl)pyruvate + Oxygen <=> Homogentisate + CO2 (R02521, EC 1.13.11.27). Catalysed by 4-hydroxyphenylpyruvate dioxygenase: hppD (FAY30_14750).
* Homogentisate => 4-Maleylacetoacetate. Homogentisate + Oxygen <=> 4-Maleylacetoacetate (R02519, EC 1.13.11.5). Catalysed by homogentisate 1,2-dioxygenase: FAY30_14740.
* 4-Hydroxyphenylacetate => 3,4-Dihydroxyphenylacetate. 4-Hydroxyphenylacetate + Oxygen + NADH + H+ <=> 3,4-Dihydroxyphenylacetate + NAD+ + H2O (R02698, EC 1.14.14.9). Catalysed by 4-hydroxyphenylacetate 3-monooxygenase: hpaB (FAY30_12455), FAY30_13510, FAY30_13525.
* 2,4-Dihydroxyhept-2-enedioate => Succinate semialdehyde. Succinate semialdehyde + Pyruvate <=> 2,4-Dihydroxyhept-2-enedioate (R01647, EC 4.1.2.52). Catalysed by 4-hydroxy-2-oxoheptanedioate aldolase: FAY30_24185.
* 3-Hydroxyphenylacetate => 3,4-Dihydroxyphenylacetate. 3-Hydroxyphenylacetate + Oxygen + NADH + H+ <=> 3,4-Dihydroxyphenylacetate + NAD+ + H2O (R03299, EC 1.14.14.9). Catalysed by 4-hydroxyphenylacetate 3-monooxygenase: hpaB, FAY30_13510, FAY30_13525.
* 3,4-Dihydroxyphenylethyleneglycol <=> 3,4-Dihydroxymandelaldehyde. 3,4-Dihydroxyphenylethyleneglycol + NAD+ <=> 3,4-Dihydroxymandelaldehyde + NADH + H+ (R04880, EC 1.1.1.1). Catalysed by S-(hydroxymethyl)glutathione dehydrogenase / alcohol dehydrogenase: FAY30_09870; acetaldehyde dehydrogenase / alcohol dehydrogenase: adhE (FAY30_07990), adhE (FAY30_13580).
